# C5-Branched dibasic acid metabolism - Paenibacillus sp. S02
KEGG pathway pasz00660
Organism: Paenibacillus sp. S02 (Prokaryotes > Bacteria > Bacilli > Paenibacillus)
The steps and any description are KEGG's general ones. This genome's genes are matched to them by orthology.
Only part of this genome's gene assignments is listed here.
Class: Metabolism > Carbohydrate metabolism

Isoleucine biosynthesis, pyruvate => 2-oxobutanoate (module M00535, partly present)
(1) Pyruvate => (R)-2-Methylmalate. Reaction R07399.
(2) (R)-2-Methylmalate <=> 2-Methylmaleate. (R)-2-Methylmalate <=> 2-Methylmaleate + H2O (R03896, EC 4.2.1.35). Catalysed by 3-isopropylmalate/(R)-2-methylmalate dehydratase large subunit: leuC (KAI36_03008); 3-isopropylmalate/(R)-2-methylmalate dehydratase small subunit: leuD1 (KAI36_03007).
(3) 2-Methylmaleate <=> D-erythro-3-Methylmalate. 2-Methylmaleate + H2O <=> D-erythro-3-Methylmalate (R03898, EC 4.2.1.35). Catalysed by 3-isopropylmalate/(R)-2-methylmalate dehydratase large subunit: leuC; 3-isopropylmalate/(R)-2-methylmalate dehydratase small subunit: leuD1.
(4) D-erythro-3-Methylmalate <=> 2-Oxobutanoate. 2-Oxobutanoate + CO2 + NADH + H+ <=> D-erythro-3-Methylmalate + NAD+ (R00994, EC 1.1.1.85). Catalysed by 3-isopropylmalate dehydrogenase: leuB (KAI36_01479).

Further reactions
* Pyruvate => (S)-2-Acetolactate. (S)-2-Acetolactate + CO2 <=> 2 Pyruvate (R00226, EC 2.2.1.6). Catalysed by acetolactate synthase I/III small subunit: ilvH (KAI36_01476).
* Itaconate <=> Itaconyl-CoA. ATP + Itaconate + CoA <=> ADP + Orthophosphate + Itaconyl-CoA (R02404, EC 6.2.1.5). Catalysed by succinyl-CoA synthetase alpha subunit: sucD (KAI36_02016); succinyl-CoA synthetase beta subunit: sucC (KAI36_02015).
